342617.7 (emmamglass/PATHGENN): genome-scale metabolic model of Streptococcus agalactiae CJB111
File 342617.7.sbml in the GitHub repository emmamglass/PATHGENN.

The model has 984 reactions, 1053 metabolites and 684 genes. Metabolites by compartment: cytosol 1001, extracellular 52.
The model file names no subsystems; reactions are grouped by the subsystem or pathway that their identifiers have in BiGG, VMH, KEGG or MetaCyc, so a group may be only a fragment of its pathway.

Subsystems (reactions, genes):
- Reactions with no subsystem: 91, 88
- Purine metabolism: 82, 77
- Pyrimidine metabolism: 65, 54
- Exchange and demand reactions: 53, 0
- Transport: 45, 0
- Fatty acid biosynthesis: 36, 19
- Glycolysis / Gluconeogenesis: 27, 38
- Metabolism of xenobiotics by cytochrome P450: 21, 6
- Cysteine and methionine metabolism: 19, 29
- Phenylalanine metabolism: 18, 16
- Pentose phosphate pathway: 18, 31
- Amino sugar and nucleotide sugar metabolism: 17, 19
- Glycine, serine and threonine metabolism: 17, 21
- Galactose metabolism: 16, 23
- Arginine and proline metabolism: 16, 23
- Fatty acid elongation: 16, 4
- Nicotinate and nicotinamide metabolism: 15, 19
- Ubiquinone and other terpenoid-quinone biosynthesis: 14, 6
- Starch and sucrose metabolism: 14, 18
- Phenylalanine, tyrosine and tryptophan biosynthesis: 14, 18
- Alanine, aspartate and glutamate metabolism: 14, 17
- One carbon pool by folate: 13, 11
- Valine, leucine and isoleucine degradation: 13, 5
- Fructose and mannose metabolism: 12, 24
- Pentose and glucuronate interconversions: 12, 12
- Terpenoid backbone biosynthesis: 12, 10
- Pantothenate and CoA biosynthesis: 11, 9
- Glycerophospholipid metabolism: 11, 9
- Folate biosynthesis: 11, 7
- Riboflavin metabolism: 10, 18
- Porphyrin and chlorophyll metabolism: 10, 10
- Drug metabolism - other enzymes: 10, 13
- Pyruvate metabolism: 9, 16
- Methane metabolism: 8, 8
- Lysine biosynthesis: 8, 9
- Vitamin B6 metabolism: 8, 5
- Thiamine metabolism: 8, 7
- Peptidoglycan biosynthesis: 7, 11
- Benzoate degradation: 7, 8
- Glycerolipid metabolism: 7, 12
- Xylene degradation: 7, 4
- Streptomycin biosynthesis: 6, 8
- Selenocompound metabolism: 6, 18
- Butanoate metabolism: 6, 4
- Steroid hormone biosynthesis: 5, 2
- Fluorobenzoate degradation: 5, 1
- Glyoxylate and dicarboxylate metabolism: 5, 11
- Limonene and pinene degradation: 5, 4
- Propanoate metabolism: 4, 7
- Aminobenzoate degradation: 4, 7
- Drug metabolism - cytochrome P450: 4, 4
- Fatty Acid Degradation: 4, 7
- Glutathione metabolism: 4, 4
- Sulfur metabolism: 4, 4
- D-Glutamine and D-glutamate metabolism: 3, 4
- Nitrogen metabolism: 3, 9
- Inositol phosphate metabolism: 3, 3
- Carbon fixation in photosynthetic organisms: 3, 7
- D-Alanine metabolism: 3, 5
- Sphingolipid metabolism: 3, 3
- Nitrotoluene degradation: 3, 2
- Valine, leucine and isoleucine biosynthesis: 3, 2
- Taurine and hypotaurine metabolism: 2, 3
- Styrene degradation: 2, 5
- Tryptophan metabolism: 2, 4
- Naphthalene degradation: 2, 4
- Tyrosine metabolism: 2, 4
- Histidine metabolism: 2, 2
- Lipoic acid metabolism: 2, 3
- Biotin metabolism: 2, 2
- Aminoacyl-tRNA biosynthesis: 2, 4
- Lipopolysaccharide biosynthesis: 2, 2
- Ascorbate and aldarate metabolism: 2, 8
- Cyanoamino acid metabolism: 2, 1
- Phenylpropanoid biosynthesis: 2, 2
- capsaicin biosynthesis: 2, 0
- Penicillin and cephalosporin biosynthesis: 1, 1
- Biosynthesis of unsaturated fatty acids: 1, 4
- molybdenum cofactor biosynthesis: 1, 2
- Chloroalkane and chloroalkene degradation: 1, 4
- Retinol metabolism: 1, 3
- Flavone and flavonol biosynthesis: 1, 1
- pyruvate fermentation to acetate and lactate I: 1, 5
- Butirosin and neomycin biosynthesis: 1, 1
- glycerol degradation V: 1, 5
- Biosynthesis of ansamycins: 1, 5
- enterobacterial common antigen biosynthesis: 1, 1
- Citrate cycle (TCA cycle): 1, 2
- superpathway of seleno-compound metabolism: 1, 1
- superpathway of cytosolic glycolysis (plants), pyruvate dehydrogenase and TCA cycle: 1, 2
- Chlorocyclohexane and chlorobenzene degradation: 1, 2
- ribose phosphorylation: 1, 1
- Geraniol degradation: 1, 1
- Lysine degradation: 1, 1
- Glycosphingolipid biosynthesis - ganglio series: 1, 2
- N-Glycan biosynthesis: 1, 2
- trehalose degradation I (low osmolarity): 1, 1
- Phosphonate and phosphinate metabolism: 1, 1
- Synthesis and degradation of ketone bodies: 1, 1
- cyanate degradation: 1, 1
- superpathway of (Kdo)2-lipid A biosynthesis: 1, 1
- Caprolactam degradation: 1, 2
- beta-Alanine metabolism: 1, 1
- unsaturated, even numbered fatty acid beta-oxidation: 1, 1
- base-degraded thiamine salvage: 1, 1
- L-lysine biosynthesis I: 1, 0
- L-methionine biosynthesis IV (archaea): 1, 0
- L-lysine degradation XI (mammalian): 1, 0
- 4-aminophenol degradation: 1, 0
- L-lysine degradation VI: 1, 0
- rubber biosynthesis: 1, 0
- poly(ribitol phosphate) wall teichoic acid biosynthesis I (B. subtilis): 1, 0
- 2-amino-3-carboxymuconate semialdehyde degradation to glutaryl-CoA: 1, 0
- toluene degradation IV (aerobic) (via catechol): 1, 0
- iron reduction and absorption: 1, 0
- nitrate reduction V (assimilatory): 1, 0
- nitrate reduction I (denitrification): 1, 0
- assimilatory sulfate reduction II: 1, 0
- orthanilate degradation: 1, 0
- suberin monomers biosynthesis: 1, 0
- Bisphenol degradation: 1, 0
- 1,3-propanediol biosynthesis (engineered): 1, 0
- hydrogen production I: 1, 0
- nitrite-dependent anaerobic methane oxidation: 1, 0

Biomass reaction Biomass Reaction: 0.4 Protein biosynthesis + 0.15 RNA transcription + 0.05 DNA replication + 0.05 Lipid + 0.2 Cell Wall polymer + 0.2 Cofactor Pool + 20 H2O + 20 ATP => Biomass + 20 ADP + 20 Phosphate